KBase model GCF_000177635.2: Lipopolysaccharide Biosynthesis / Recycling
Organism: Desulfurispirillum indicum S5
10 reactions.
The model file names no subsystems; reactions are grouped by the subsystem or pathway that their identifiers have in BiGG, VMH, KEGG or MetaCyc, so a group may be only a fragment of its pathway.

1. LPS heptose kinase I (LPS core synthesis)
   ATP + heptosyl-heptosyl-kdo2-lipidA => ADP + 4 H+ + phospho-heptosyl-heptosyl-kdo2-lipidA  (cytosol)

2. heptosyltransferase III (LPS core synthesis)
   ADP-L-glycero-D-manno-heptose + phospho-heptosyl-heptosyl-kdo2-lipidA => ADP + heptosyl-phospho-heptosyl-heptosyl-kdo2-lipidA  (cytosol)

3. LPS heptose kinase II (LPS core synthesis)
   ATP + heptosyl-phospho-heptosyl-heptosyl-kdo2-lipidA => ADP + H+ + phospho-heptosyl-phospho-heptosyl-heptosyl-kdo2-lipidA  (cytosol)

4. 3-deoxy-D-manno-octulosonic acid transferase III (LPS core biosynthesis)
   CMP-KDO + phospho-heptosyl-phospho-heptosyl-heptosyl-kdo2-lipidA => CMP + H+ + kdo-phospho-heptosyl-phospho-heptosyl-heptosyl-kdo2-lipidA  (cytosol)

5. rhamnosyltransferase I (LPS core biosynthesis)
   4 H+ + dTDP-rhamnose + kdo-phospho-heptosyl-phospho-heptosyl-heptosyl-kdo2-lipidA => dTDP + inner core oligosaccharide lipid A  (cytosol)

6. glucosyltransferase I (LPS core synthesis)
   UDP-glucose + inner core oligosaccharide lipid A => UDP + 4 H+ + glucosyl-inner core oligosaccharide lipid A  (cytosol)

7. galactosyltransferase I (LPS core synthesis)
   UDP-glucose + glucosyl-inner core oligosaccharide lipid A => UDP + galactosyl-glucosyl-inner core oligosaccharide lipid A  (cytosol)

8. glucosyltransferase II (LPS core synthesis)
   UDP-glucose + galactosyl-glucosyl-inner core oligosaccharide lipid A => UDP + glucosyl-galactosyl-glucosyl-inner core oligosaccharide lipid A  (cytosol)

9. glucosyltransferase III (LPS core synthesis)
   UDP-glucose + glucosyl-galactosyl-glucosyl-inner core oligosaccharide lipid A => UDP + glucosyl-glucosyl-galactosyl-glucosyl-inner core oligosaccharide lipid A  (cytosol)

10. heptosyltransferase IV (LPS core synthesis)
   ADP-L-glycero-D-manno-heptose + glucosyl-glucosyl-galactosyl-glucosyl-inner core oligosaccharide lipid A => ADP + core oligosaccharide lipid A  (cytosol)